One subsystem of KBase model GCF_000015025.1, a genome-scale metabolic model of Acidothermus cellulolyticus 11B: 11 reactions and 10 genes.
The model file names no subsystems; reactions are grouped by the subsystem or pathway that their identifiers have in BiGG, VMH, KEGG or MetaCyc, so a group may be only a fragment of its pathway.

reaction | equation | compartment | EC | gene rule | PMID
N-Acetyl-D-glucosamine-6-phosphate amidohydrolase | H2O + N-Acetyl-D-glucosamine 6-phosphate <-> Acetate + D-Glucosamine phosphate | cytosol | 3.5.1.25 | ACEL_RS02865 | -
D-glucosamine-6-phosphate aminohydrolase (ketol isomerizing) | H2O + D-Glucosamine phosphate -> NH3 + D-fructose-6-phosphate | cytosol | 3.5.99.6 | ACEL_RS02860 | -
D-Glucosamine 1-phosphate 1,6-phosphomutase | D-Glucosamine1-phosphate <-> D-Glucosamine phosphate | cytosol | 5.4.2.10 | ACEL_RS01780 | -
UDP-N-acetylmuramate:NADP+ oxidoreductase | NADP + UDP-MurNAc <-> NADPH + H+ + UDP-N-acetylglucosamine enolpyruvate | cytosol | 1.1.1.158, 1.3.1.98 | ACEL_RS01520 | -
Phosphoenolpyruvate:UDP-N-acetyl-D-glucosamine 1-carboxyvinyl-transferase | UDP-N-acetylglucosamine + Phosphoenolpyruvate <-> Phosphate + UDP-N-acetylglucosamine enolpyruvate | cytosol | 2.5.1.7 | ACEL_RS01905 | -
chitobiose N-acetylglucosaminohydrolase | H2O + Chitobiose -> 2 N-Acetyl-D-glucosamine | cytosol | 3.2.1.52 | ACEL_RS00675 | -
Acetyl-CoA:D-glucosamine-1-phosphate N-acetyltransferase | Acetyl-CoA + D-Glucosamine1-phosphate -> CoA + H+ + N-Acetyl-D-glucosamine1-phosphate | cytosol | 2.3.1.157 | ACEL_RS10055 | -
UTP:N-acetyl-alpha-D-glucosamine-1-phosphate uridylyltransferase | UTP + N-Acetyl-D-glucosamine1-phosphate <-> PPi + UDP-N-acetylglucosamine | cytosol | 2.7.7.23 | ACEL_RS10055 | -
UDP-N-acetyl-D-glucosamine 2-epimerase | H2O + UDP-N-acetylglucosamine -> UDP + N-Acetyl-D-mannosamine | cytosol | 3.2.1.183, 5.1.3.14 | ACEL_RS03285 | -
UDP-N-acetyl-D-glucosamine 4-epimerase | UDP-N-acetylglucosamine <-> UDP-N-acetyl-D-galactosamine | cytosol | 5.1.3.2, 5.1.3.7 | ACEL_RS10000 and ACEL_RS08640 | -
UDP-N-acetyl-D-glucosamine 2-epimerase | UDP-N-acetylglucosamine <-> UDP-N-acetyl-D-mannosamine | cytosol | 5.1.3.14 | ACEL_RS03285 | -

Genes: ACEL_RS03285, ACEL_RS10000, ACEL_RS08640, ACEL_RS02865, ACEL_RS02860, ACEL_RS01520, ACEL_RS01905, ACEL_RS00675, ACEL_RS10055, ACEL_RS01780

Subsystem: Amino sugar and nucleotide sugar metabolism